One subsystem of Bacteroides ovatus SD CMC 3f (cgj-tang/MAMBO_MCMC_run), a genome-scale metabolic model of Bacteroides ovatus SD CMC 3f: 3 reactions and 1 gene.
The model file names no subsystems; reactions are grouped by the subsystem or pathway that their identifiers have in BiGG, VMH, KEGG or MetaCyc, so a group may be only a fragment of its pathway.

1. GTP 7,8-8,9-dihydrolase Folate biosynthesis EC:3.5.4.16
   GTP + H2O => Formamidopyrimidine nucleoside triphosphate  (cytosol)
   Genes: 0000000.0.peg.188

2. 2-Amino-4-hydroxy-6-(erythro-1,2,3-trihydroxypropyl) dihydropteridine triphosphate 7,8-8,9-dihydrolase Folate biosynthesis EC:3.5.4.16
   7,8-dihydroneopterin 3'-triphosphate(4-) + H2O => 2,5-Diamino-6-(5-triphosphoryl-3,4-trihydroxy-2-oxopentyl)- amino-4-oxopyrimidine  (cytosol)
   Genes: 0000000.0.peg.188

3. GTP 7,8-8,9-dihydrolase Folate biosynthesis EC:3.5.4.16
   2,5-Diaminopyrimidine nucleoside triphosphate => 2,5-Diamino-6-(5-triphosphoryl-3,4-trihydroxy-2-oxopentyl)- amino-4-oxopyrimidine  (cytosol)
   Genes: 0000000.0.peg.188

Subsystem: TETRAHYDROBIOPTERIN METABOLISM